# Metabolic pathways - Aeromonas rivipollensis (part 5 of 8)
KEGG pathway arv01100
Organism: Aeromonas rivipollensis (Prokaryotes > Bacteria > other Gammaproteobacteria > Aeromonas)
Genes are placed on KEGG's reference pathway by orthology. The organism may not use every step.

Semi-phosphorylative Entner-Doudoroff pathway, gluconate => glycerate-3P (module M00308, partly present)
Step 3: 2-Dehydro-3-deoxy-6-phospho-D-gluconate <=> D-Glyceraldehyde 3-phosphate + Pyruvate (R05605, EC 4.1.2.14). Catalysed by 2-dehydro-3-deoxyphosphogluconate aldolase / (4S)-4-hydroxy-2-oxoglutarate aldolase: C7N77_03120, C7N77_15870.
Step 4: D-Glyceraldehyde 3-phosphate <=> 3-Phospho-D-glyceroyl phosphate. Reaction R01061 (gap, C7N77_20115), as in step 6 of module M00001.
Step 5: 3-Phospho-D-glyceroyl phosphate <=> 3-Phospho-D-glycerate. Reaction R01512 (pgk), as in step 7 of module M00001.

Arginine succinyltransferase pathway, arginine => glutamate (module M00879, partly present)
Step 1: L-Arginine <=> N2-Succinyl-L-arginine. Succinyl-CoA + L-Arginine <=> CoA + N2-Succinyl-L-arginine (R00832, EC 2.3.1.109). Catalysed by arginine N-succinyltransferase: astA (C7N77_19270).
Step 2: N2-Succinyl-L-arginine <=> N2-Succinyl-L-ornithine. N2-Succinyl-L-arginine + 2 H2O <=> N2-Succinyl-L-ornithine + CO2 + 2 Ammonia (R04189, EC 3.5.3.23). Catalysed by succinylarginine dihydrolase: astB (C7N77_18915).
Step 3: N2-Succinyl-L-ornithine <=> N-Succinyl-L-glutamate 5-semialdehyde. Reaction R04217. No gene is listed for this step.
Step 4: N-Succinyl-L-glutamate 5-semialdehyde <=> N-Succinyl-L-glutamate. N-Succinyl-L-glutamate 5-semialdehyde + NAD+ + H2O <=> N-Succinyl-L-glutamate + NADH + H+ (R05049, EC 1.2.1.71). Catalysed by succinylglutamic semialdehyde dehydrogenase: astD (C7N77_19265).
Step 5: N-Succinyl-L-glutamate <=> L-Glutamate. N-Succinyl-L-glutamate + H2O <=> L-Glutamate + Succinate (R00411, EC 3.5.1.96). Catalysed by succinylglutamate desuccinylase: astE (C7N77_11105).

Adenine ribonucleotide degradation, AMP => Urate (module M00958, partly present)
Step 1: AMP <=> IMP. Reaction R00181. No gene is listed for this step.
Step 2: IMP <=> Inosine. IMP + H2O <=> Inosine + Orthophosphate (R01126, EC 3.1.3.5, 3.1.3.-). Catalysed by 5'-nucleotidase: C7N77_15780, C7N77_19155; 5'-nucleotidase: C7N77_12375; 5'/3'-nucleotidase: C7N77_07515; 5'-nucleotidase / UDP-sugar diphosphatase: ushA (C7N77_08505); GMP/IMP 5'-nucleotidase: C7N77_07055.
Step 3: From the substrate of step 1: AMP <=> Adenosine. AMP + H2O <=> Adenosine + Orthophosphate (R00183, EC 3.1.3.5). Catalysed by 5'-nucleotidase: C7N77_15780, C7N77_19155; 5'-nucleotidase: C7N77_12375; 5'/3'-nucleotidase: C7N77_07515; 5'-nucleotidase / UDP-sugar diphosphatase: ushA.
Step 4: Adenosine <=> Inosine. Adenosine + H2O <=> Inosine + Ammonia (R01560, EC 3.5.4.4). Catalysed by adenosine deaminase: C7N77_03205; purine-nucleoside/S-methyl-5'-thioadenosine phosphorylase / adenosine deaminase: pgeF (C7N77_05400).
Step 5: Inosine <=> Hypoxanthine. Inosine + Orthophosphate <=> Hypoxanthine + alpha-D-Ribose 1-phosphate (R01863, EC 2.4.2.1). Catalysed by purine-nucleoside phosphorylase: deoD (C7N77_01490); purine-nucleoside/S-methyl-5'-thioadenosine phosphorylase / adenosine deaminase: pgeF; purine/pyrimidine-nucleoside phosphorylase: C7N77_14740.
Step 6: Hypoxanthine <=> Xanthine. Reaction R01768 or R01769. No gene is listed for this step.
Step 7: Xanthine <=> Urate. Reaction R02103 or R02107. No gene is listed for this step.

Methionine degradation (module M00035, partly present)
Step 1: L-Methionine <=> S-Adenosyl-L-methionine. Orthophosphate + Diphosphate + S-Adenosyl-L-methionine <=> ATP + L-Methionine + H2O (R00177, EC 2.5.1.6). Catalysed by S-adenosylmethionine synthetase: C7N77_19020.
Step 2: S-Adenosyl-L-methionine <=> S-Adenosyl-L-homocysteine. S-Adenosyl-L-methionine + DNA cytosine <=> S-Adenosyl-L-homocysteine + 5-Methylcytosine in DNA (R04858, EC 2.1.1.37). Catalysed by DNA (cytosine-5)-methyltransferase 1: C7N77_16765, C7N77_17745.
Step 3: S-Adenosyl-L-homocysteine <=> L-Homocysteine. S-Adenosyl-L-homocysteine + H2O <=> Adenosine + L-Homocysteine (R00192, EC 3.13.2.1). Catalysed by adenosylhomocysteinase: C7N77_17800.
Step 4: L-Serine + L-Homocysteine <=> L-Cystathionine. Reaction R01290. No gene is listed for this step.

Isoleucine biosynthesis, pyruvate => 2-oxobutanoate (module M00535, partly present)
Step 1: Pyruvate <=> (R)-2-Methylmalate. Reaction R07399. No gene is listed for this step.
Step 2: (R)-2-Methylmalate <=> 2-Methylmaleate. (R)-2-Methylmalate <=> 2-Methylmaleate + H2O (R03896, EC 4.2.1.35). Catalysed by 3-isopropylmalate/(R)-2-methylmalate dehydratase large subunit: leuC; 3-isopropylmalate/(R)-2-methylmalate dehydratase small subunit: leuD.
Step 3: 2-Methylmaleate <=> D-erythro-3-Methylmalate. 2-Methylmaleate + H2O <=> D-erythro-3-Methylmalate (R03898, EC 4.2.1.35). Catalysed by 3-isopropylmalate/(R)-2-methylmalate dehydratase large subunit: leuC; 3-isopropylmalate/(R)-2-methylmalate dehydratase small subunit: leuD.
Step 4: D-erythro-3-Methylmalate <=> 2-Oxobutanoate. 2-Oxobutanoate + CO2 + NADH + H+ <=> D-erythro-3-Methylmalate + NAD+ (R00994, EC 1.1.1.85). Catalysed by 3-isopropylmalate dehydrogenase: leuB.

Cysteine biosynthesis, methionine => cysteine (module M00609, partly present)
Step 1: L-Methionine <=> S-Adenosyl-L-methionine. Reaction R00177 (C7N77_19020), as in step 1 of module M00035.
Step 2: S-Adenosyl-L-methionine <=> S-Adenosyl-L-homocysteine. Reaction R10404. No gene is listed for this step.
Step 3: S-Adenosyl-L-homocysteine <=> S-Ribosyl-L-homocysteine. S-Adenosyl-L-homocysteine + H2O <=> S-Ribosyl-L-homocysteine + Adenine (R00194, EC 3.2.2.9). Catalysed by adenosylhomocysteine nucleosidase: C7N77_17110.
Step 4: S-Ribosyl-L-homocysteine <=> L-Homocysteine. S-Ribosyl-L-homocysteine <=> (S)-4,5-Dihydroxypentane-2,3-dione + L-Homocysteine (R01291, EC 4.4.1.21). Catalysed by S-ribosylhomocysteine lyase: C7N77_01035.
Step 5: L-Homocysteine <=> L-Cystathionine. Reaction R10305. No gene is listed for this step.
Step 6: L-Cystathionine <=> L-Cysteine. Reaction R01001. No gene is listed for this step.

Guanine ribonucleotide degradation, GMP => Urate (module M00959, partly present)
Step 1: GMP <=> Guanosine. GMP + H2O <=> Guanosine + Orthophosphate (R01227, EC 3.1.3.5, 3.1.3.-). Catalysed by 5'-nucleotidase: C7N77_15780, C7N77_19155; 5'-nucleotidase: C7N77_12375; 5'/3'-nucleotidase: C7N77_07515; 5'-nucleotidase / UDP-sugar diphosphatase: ushA; GMP/IMP 5'-nucleotidase: C7N77_07055.
Step 2: Guanosine <=> Guanine. Guanosine + Orthophosphate <=> Guanine + alpha-D-Ribose 1-phosphate (R02147, EC 2.4.2.1). Catalysed by purine-nucleoside phosphorylase: deoD; purine-nucleoside/S-methyl-5'-thioadenosine phosphorylase / adenosine deaminase: pgeF; purine/pyrimidine-nucleoside phosphorylase: C7N77_14740.
Step 3: Guanine <=> Xanthine. Guanine + H2O <=> Xanthine + Ammonia (R01676, EC 3.5.4.3). Catalysed by guanine deaminase: C7N77_17705.
Step 4: Xanthine <=> Urate. Reaction R02103 or R02107. No gene is listed for this step.

Thiamine salvage pathway, HMP/HET => TMP (module M00899, partly present)
Step 1: 5-(2-Hydroxyethyl)-4-methylthiazole <=> 4-Methyl-5-(2-phosphooxyethyl)thiazole. Reaction R04448. No gene is listed for this step.
Step 2: New starting compound: 4-Amino-5-hydroxymethyl-2-methylpyrimidine <=> 4-Amino-2-methyl-5-(phosphooxymethyl)pyrimidine. ATP + 4-Amino-5-hydroxymethyl-2-methylpyrimidine <=> ADP + 4-Amino-2-methyl-5-(phosphooxymethyl)pyrimidine (R03471, EC 2.7.1.49). Catalysed by hydroxymethylpyrimidine kinase / phosphomethylpyrimidine kinase / thiamine-phosphate diphosphorylase: C7N77_02400.
Step 3: 4-Amino-2-methyl-5-(phosphooxymethyl)pyrimidine <=> 4-Amino-5-hydroxymethyl-2-methylpyrimidine diphosphate. Reaction R04509 (C7N77_02400), as in step 7 of module M00127.
Step 4: 4-Amino-5-hydroxymethyl-2-methylpyrimidine diphosphate + 4-Methyl-5-(2-phosphooxyethyl)thiazole <=> Thiamin monophosphate. 4-Amino-5-hydroxymethyl-2-methylpyrimidine diphosphate + 4-Methyl-5-(2-phosphooxyethyl)thiazole <=> Diphosphate + Thiamin monophosphate (R03223, EC 2.5.1.3). Catalysed by hydroxymethylpyrimidine kinase / phosphomethylpyrimidine kinase / thiamine-phosphate diphosphorylase: C7N77_02400.

CMP-Pse5Ac7Ac biosynthesis, UDP-GlcNAc => CMP-Pse5Ac7Ac (module M01007, partly present)
Step 1: UDP-N-acetyl-alpha-D-glucosamine <=> UDP-2-acetamido-2,6-dideoxy-beta-L-arabino-hexos-4-ulose. UDP-N-acetyl-alpha-D-glucosamine <=> UDP-2-acetamido-2,6-dideoxy-beta-L-arabino-hexos-4-ulose + H2O (R09697, EC 4.2.1.115). Catalysed by UDP-N-acetylglucosamine 4,6-dehydratase: pseB (C7N77_17125).
Step 2: UDP-2-acetamido-2,6-dideoxy-beta-L-arabino-hexos-4-ulose <=> UDP-4-amino-4,6-dideoxy-N-acetyl-beta-L-altrosamine. Reaction R09825. No gene is listed for this step.
Step 3: UDP-4-amino-4,6-dideoxy-N-acetyl-beta-L-altrosamine <=> UDP-2,4-bis(acetamido)-2,4,6-trideoxy-beta-L-altropyranose. UDP-4-amino-4,6-dideoxy-N-acetyl-beta-L-altrosamine + Acetyl-CoA <=> UDP-2,4-bis(acetamido)-2,4,6-trideoxy-beta-L-altropyranose + CoA (R09842, EC 2.3.1.202). Catalysed by UDP-4-amino-4,6-dideoxy-N-acetyl-beta-L-altrosamine N-acetyltransferase: pseH (C7N77_17155).
Step 4: UDP-2,4-bis(acetamido)-2,4,6-trideoxy-beta-L-altropyranose <=> 2,4-Bis(acetamido)-2,4,6-trideoxy-beta-L-altropyranose. Reaction R09834. No gene is listed for this step.
Step 5: 2,4-Bis(acetamido)-2,4,6-trideoxy-beta-L-altropyranose <=> Pseudaminic acid. 2,4-Bis(acetamido)-2,4,6-trideoxy-beta-L-altropyranose + Phosphoenolpyruvate + H2O <=> Pseudaminic acid + Orthophosphate (R09841, EC 2.5.1.97). Catalysed by pseudaminic acid synthase: pseI (C7N77_17160).
Step 6: Pseudaminic acid <=> CMP-pseudaminic acid. Reaction R09843. No gene is listed for this step.

C10-C20 isoprenoid biosynthesis, bacteria (module M00364, partly present)
Step 1: Dimethylallyl diphosphate + Isopentenyl diphosphate <=> Geranyl diphosphate. Dimethylallyl diphosphate + Isopentenyl diphosphate <=> Diphosphate + Geranyl diphosphate (R01658, EC 2.5.1.1). Catalysed by farnesyl diphosphate synthase: C7N77_19910.
Step 2: Geranyl diphosphate + Isopentenyl diphosphate <=> trans,trans-Farnesyl diphosphate. Geranyl diphosphate + Isopentenyl diphosphate <=> Diphosphate + trans,trans-Farnesyl diphosphate (R02003, EC 2.5.1.10). Catalysed by farnesyl diphosphate synthase: C7N77_19910.
Step 3: trans,trans-Farnesyl diphosphate + Isopentenyl diphosphate <=> Geranylgeranyl diphosphate. Reaction R02061. No gene is listed for this step.

Polyamine biosynthesis, arginine => agmatine => putrescine => spermidine (module M00133, partly present)
Step 1: L-Arginine <=> Agmatine. L-Arginine <=> Agmatine + CO2 (R00566, EC 4.1.1.19). Catalysed by arginine decarboxylase: C7N77_17770.
Step 2: Agmatine <=> Putrescine. Reaction R01157. No gene is listed for this step.
Step 3: New starting compound: S-Adenosyl-L-methionine <=> S-Adenosylmethioninamine. Reaction R00178. No gene is listed for this step.
Step 4: S-Adenosylmethioninamine + Putrescine <=> Spermidine. S-Adenosylmethioninamine + Putrescine <=> 5'-Methylthioadenosine + Spermidine (R01920, EC 2.5.1.16). Catalysed by spermidine synthase: C7N77_03160.

Acylglycerol degradation (module M00098, partly present)
Step 1: Triacylglycerol <=> 1,2-Diacyl-sn-glycerol. Triacylglycerol + H2O <=> 1,2-Diacyl-sn-glycerol + Fatty acid (R02250, EC 3.1.1.3). Catalysed by triacylglycerol lipase: C7N77_02085.
Step 2: 1,2-Diacyl-sn-glycerol <=> 1-Acylglycerol. 1,2-Diacyl-sn-glycerol + H2O <=> 1-Acylglycerol + Fatty acid (R02687, EC 3.1.1.3). Catalysed by triacylglycerol lipase: C7N77_02085.
Step 3: 1-Acylglycerol <=> Glycerol. Reaction R01351. No gene is listed for this step.

Glycogen degradation, glycogen => glucose-6P (module M00855, partly present)
Step 1: Starch <=> D-Glucose 1-phosphate. Starch + Orthophosphate <=> Amylose + D-Glucose 1-phosphate (R02111, EC 2.4.1.1). Catalysed by glycogen phosphorylase: C7N77_13405; 4-alpha-glucanotransferase: C7N77_00475.
Step 2: D-Glucose 1-phosphate <=> D-Glucose 6-phosphate (R08639, EC 5.4.2.2). Catalysed by phosphoglucomutase: C7N77_18145.

GDP-DDmanHep biosynthesis, sedoheptulose-7P => GDP-DDmanHep (module M01028, partly present)
Step 1: Sedoheptulose 7-phosphate <=> D-glycero-alpha-D-manno-Heptose 7-phosphate (R09769, EC 5.3.1.28). Catalysed by D-sedoheptulose 7-phosphate isomerase: gmhA.
Step 2: D-glycero-alpha-D-manno-Heptose 7-phosphate <=> D-glycero-alpha-D-manno-Heptose 1,7-bisphosphate. Reaction R09770. No gene is listed for this step.
Step 3: D-glycero-alpha-D-manno-Heptose 1,7-bisphosphate <=> D-glycero-alpha-D-manno-Heptose 1-phosphate. D-glycero-alpha-D-manno-Heptose 1,7-bisphosphate + H2O <=> D-glycero-alpha-D-manno-Heptose 1-phosphate + Orthophosphate (R09771, EC 3.1.3.83). Catalysed by D-glycero-D-manno-heptose 1,7-bisphosphate phosphatase: C7N77_05670.
Step 4: D-glycero-alpha-D-manno-Heptose 1-phosphate <=> GDP-D-glycero-alpha-D-manno-heptose. Reaction R09772. No gene is listed for this step.

Further reactions
  3-Oxopropanoate <=> 3-Hydroxypropanoate. 3-Hydroxypropanoate + NADP+ <=> 3-Oxopropanoate + NADPH + H+ (R09289, EC 1.1.1.-). Catalysed by 3-hydroxy acid dehydrogenase / malonic semialdehyde reductase: C7N77_02140.
  3-Hydroxypropionyl-CoA <=> Propenoyl-CoA. 3-Hydroxypropionyl-CoA <=> Propenoyl-CoA + H2O (R03045, EC 4.2.1.17). Catalysed by 3-hydroxyacyl-CoA dehydrogenase / enoyl-CoA hydratase / 3-hydroxybutyryl-CoA epimerase: fadJ; 3-hydroxyacyl-CoA dehydrogenase / enoyl-CoA hydratase / 3-hydroxybutyryl-CoA epimerase / enoyl-CoA isomerase: fadB.
  Propenoyl-CoA <=> Propanoyl-CoA. Propanoyl-CoA + NADP+ <=> Propenoyl-CoA + NADPH + H+ (R00919, EC 1.3.1.-). Catalysed by acrylyl-CoA reductase (NADPH): C7N77_03680.
  Acetaldehyde <=> Acetyl-CoA. Acetaldehyde + CoA + NAD+ <=> Acetyl-CoA + NADH + H+ (R00228, EC 1.2.1.10). Catalysed by acetaldehyde dehydrogenase / alcohol dehydrogenase: C7N77_16960.
  3-Oxo-OPC8-CoA <=> OPC6-CoA. OPC6-CoA + Acetyl-CoA <=> CoA + 3-Oxo-OPC8-CoA (R07891, EC 2.3.1.16). Catalysed by acetyl-CoA acyltransferase: C7N77_04665, fadI.
  3-Oxo-OPC6-CoA <=> OPC4-CoA. OPC4-CoA + Acetyl-CoA <=> CoA + 3-Oxo-OPC6-CoA (R07895, EC 2.3.1.16). Catalysed by acetyl-CoA acyltransferase: C7N77_04665, fadI.
  3-Oxo-OPC4-CoA <=> (+)-7-Isojasmonic acid CoA. (+)-7-Isojasmonic acid CoA + Acetyl-CoA <=> CoA + 3-Oxo-OPC4-CoA (R07899, EC 2.3.1.16). Catalysed by acetyl-CoA acyltransferase: C7N77_04665, fadI.
  Pyruvate <=> Phosphoenolpyruvate. ATP + Pyruvate + H2O <=> AMP + Phosphoenolpyruvate + Orthophosphate (R00199, EC 2.7.9.2). Catalysed by pyruvate, water dikinase: C7N77_12075.
  Acetoacetyl-CoA <=> (R)-3-Hydroxybutanoyl-CoA. (R)-3-Hydroxybutanoyl-CoA + NADP+ <=> Acetoacetyl-CoA + NADPH + H+ (R01977, EC 1.1.1.36). Catalysed by acetoacetyl-CoA reductase: C7N77_13105.
  2-Oxoglutarate <=> L-Glutamate. L-Glutamate + NADP+ + H2O <=> 2-Oxoglutarate + Ammonia + NADPH + H+ (R00248, EC 1.4.1.13, 1.4.1.4). Catalysed by glutamate dehydrogenase (NADP+): C7N77_17720; glutamate synthase (NADPH) small chain: C7N77_11980.
  5'-Methylthioadenosine <=> 5-Methylthio-D-ribose. 5'-Methylthioadenosine + H2O <=> Adenine + 5-Methylthio-D-ribose (R01401, EC 3.2.2.9). Catalysed by adenosylhomocysteine nucleosidase: C7N77_17110.
  5'-Methylthioadenosine <=> S-Methyl-5-thio-D-ribose 1-phosphate. 5'-Methylthioadenosine + Orthophosphate <=> Adenine + S-Methyl-5-thio-D-ribose 1-phosphate (R01402, EC 2.4.2.28). Catalysed by purine-nucleoside/S-methyl-5'-thioadenosine phosphorylase / adenosine deaminase: pgeF.
  4-Methylthio-2-oxobutanoic acid <=> L-Methionine. 4-Methylthio-2-oxobutanoic acid + L-Glutamate <=> L-Methionine + 2-Oxoglutarate (R07396, EC 2.6.1.57). Catalysed by aromatic-amino-acid transaminase: C7N77_00770.
  trans-Anhydromevalonate 5-phosphate <=> Isopentenyl phosphate. trans-Anhydromevalonate 5-phosphate <=> Isopentenyl phosphate + CO2 (R12895, EC 4.1.1.126). Catalysed by flavin prenyltransferase: C7N77_07740.
  5-Aminopentanoate <=> 5-Oxopentanoate. 5-Aminopentanoate + 2-Oxoglutarate <=> 5-Oxopentanoate + L-Glutamate (R02274, EC 2.6.1.48). Catalysed by 4-aminobutyrate aminotransferase / (S)-3-amino-2-methylpropionate transaminase / 5-aminovalerate transaminase: gabT.
  5-Oxopentanoate <=> Glutarate. 5-Oxopentanoate + NAD+ + H2O <=> Glutarate + NADH + H+ (R02401, EC 1.2.1.20). Catalysed by succinate-semialdehyde dehydrogenase / glutarate-semialdehyde dehydrogenase: C7N77_10035.
  L-Lysine <=> D-Lysine (R00460, EC 5.1.1.10). Catalysed by amino-acid racemase: C7N77_00365; amino-acid racemase: alr (C7N77_16915).
  L-2-Aminoadipate <=> 2-Oxoadipate. L-2-Aminoadipate + 2-Oxoglutarate <=> 2-Oxoadipate + L-Glutamate (R01939, EC 2.6.1.39). Catalysed by 2-aminoadipate transaminase: C7N77_20620.
  (R)-2-Hydroxyglutarate <=> 2-Oxoglutarate (R13036, EC 1.1.-.-). Catalysed by (R)-2-hydroxyglutarate dehydrogenase: C7N77_12405.
  Hydroxypyruvate <=> D-Glycerate. D-Glycerate + NAD+ <=> Hydroxypyruvate + NADH + H+ (R01388, EC 1.1.1.29). Catalysed by glycerate dehydrogenase: C7N77_19525.
  D-Glycerate <=> 2-Phospho-D-glycerate. D-Glycerate + ATP <=> 2-Phospho-D-glycerate + ADP (R08572, EC 2.7.1.165). Catalysed by glycerate 2-kinase: C7N77_01315.
  2-Phosphoglycolate <=> Glycolate. 2-Phosphoglycolate + H2O <=> Glycolate + Orthophosphate (R01334, EC 3.1.3.18). Catalysed by phosphoglycolate phosphatase: C7N77_19295.
  Glyoxylate + L-Glutamate <=> 2-Oxoglutarate + Glycine. Glycine + 2-Oxoglutarate <=> Glyoxylate + L-Glutamate (R00372, EC 2.6.1.-). Catalysed by 2-aminoadipate transaminase: C7N77_20620.
  Glyoxylate <=> Glycine. L-Alanine + Glyoxylate <=> Pyruvate + Glycine (R00369, EC 2.6.1.-). Catalysed by 2-aminoadipate transaminase: C7N77_20620.
  Uridine <=> alpha-D-Ribose 1-phosphate. Uridine + Orthophosphate <=> Uracil + alpha-D-Ribose 1-phosphate (R01876, EC 2.4.2.2, 2.4.2.3). Catalysed by uridine phosphorylase: C7N77_18535; purine/pyrimidine-nucleoside phosphorylase: C7N77_14740.
  Cob(II)yrinate a,c diamide <=> Adenosyl cobyrinate a,c diamide. 2 ATP + 2 Cob(II)yrinate a,c diamide + [Reduced NADPH---hemoprotein reductase] <=> 2 Triphosphate + 2 Adenosyl cobyrinate a,c diamide + [Oxidized NADPH---hemoprotein reductase] (R12184, EC 2.5.1.17). Catalysed by cob(I)alamin adenosyltransferase: C7N77_05000, C7N77_13020.
  Adenosyl cobyrinate hexaamide <=> Adenosyl cobinamide. ATP + Adenosyl cobyrinate hexaamide + (R)-1-Aminopropan-2-ol <=> ADP + Orthophosphate + Adenosyl cobinamide (R07302, EC 6.3.1.10). Catalysed by adenosylcobinamide-phosphate synthase: C7N77_17115.
  Adenosyl cobyrinate hexaamide <=> Adenosyl cobinamide phosphate. Adenosyl cobyrinate hexaamide + D-1-Aminopropan-2-ol O-phosphate + ATP <=> Adenosyl cobinamide phosphate + ADP + Orthophosphate (R06529, EC 6.3.1.10). Catalysed by adenosylcobinamide-phosphate synthase: C7N77_17115.
  5-Carboxy-2-pentenoyl-CoA <=> (3S)-3-Hydroxyadipyl-CoA. 5-Carboxy-2-pentenoyl-CoA + H2O <=> (3S)-3-Hydroxyadipyl-CoA (R06942, EC 4.2.1.17). Catalysed by 3-hydroxyacyl-CoA dehydrogenase / enoyl-CoA hydratase / 3-hydroxybutyryl-CoA epimerase: fadJ; 3-hydroxyacyl-CoA dehydrogenase / enoyl-CoA hydratase / 3-hydroxybutyryl-CoA epimerase / enoyl-CoA isomerase: fadB.
  (3S)-3-Hydroxyadipyl-CoA <=> 3-Oxoadipyl-CoA. (3S)-3-Hydroxyadipyl-CoA + NAD+ <=> 3-Oxoadipyl-CoA + NADH + H+ (R06941, EC 1.1.1.35). Catalysed by 3-hydroxyacyl-CoA dehydrogenase / enoyl-CoA hydratase / 3-hydroxybutyryl-CoA epimerase: fadJ; 3-hydroxyacyl-CoA dehydrogenase / enoyl-CoA hydratase / 3-hydroxybutyryl-CoA epimerase / enoyl-CoA isomerase: fadB.
  3-Oxoadipyl-CoA <=> Succinyl-CoA. Succinyl-CoA + Acetyl-CoA <=> CoA + 3-Oxoadipyl-CoA (R00829, EC 2.3.1.16). Catalysed by acetyl-CoA acyltransferase: C7N77_04665, fadI.
  Coproporphyrin III <=> Fe-coproporphyrin III. Fe-coproporphyrin III + 2 H+ <=> Coproporphyrin III + Fe2+ (R11329, EC 4.99.1.9). Catalysed by protoporphyrin/coproporphyrin ferrochelatase: C7N77_16150.
  Oxaloacetate <=> L-Aspartate. L-Aspartate + 2-Oxoglutarate <=> Oxaloacetate + L-Glutamate (R00355, EC 2.6.1.1). Catalysed by aspartate aminotransferase: C7N77_11520.
  Pyruvate <=> L-Alanine. L-Alanine + 2-Oxoglutarate <=> Pyruvate + L-Glutamate (R00258, EC 2.6.1.2). Catalysed by alanine-synthesizing transaminase: C7N77_17020.
  N-Acetyl-L-citrulline <=> L-Citrulline. N-Acetyl-L-citrulline + H2O <=> Acetate + L-Citrulline (R09107, EC 3.5.1.16). Catalysed by acetylornithine deacetylase: C7N77_07155.
  Anthraniloyl-CoA <=> 2-Methylquinolin-4-ol. Anthraniloyl-CoA + 2 Malonyl-CoA <=> 2-Methylquinolin-4-ol + 3 CO2 + 3 CoA (R12049, EC 2.3.1.-). Catalysed by acyl carrier protein: C7N77_14245.
  Indoleglycerol phosphate <=> Indole. Indoleglycerol phosphate <=> Indole + D-Glyceraldehyde 3-phosphate (R02340, EC 4.2.1.20). Catalysed by tryptophan synthase alpha chain: C7N77_10840; tryptophan synthase beta chain: trpB.
  Acetate <=> Acetyl-CoA. ATP + Acetate + CoA <=> AMP + Diphosphate + Acetyl-CoA (R00235, EC 6.2.1.1). Catalysed by acetyl-CoA synthetase: acs (C7N77_20035).
  5,10-Methylenetetrahydrofolate <=> 5-Methyltetrahydrofolate. 5-Methyltetrahydrofolate + NAD+ <=> 5,10-Methylenetetrahydrofolate + NADH + H+ (R07168, EC 1.5.1.54). Catalysed by methylenetetrahydrofolate reductase (NADH): metF (C7N77_06005).
  5-Aminopentanal <=> 5-Aminopentanoate. 5-Aminopentanal + NAD+ + H2O <=> 5-Aminopentanoate + NADH + H+ (R12215, EC 1.2.1.19). Catalysed by aminobutyraldehyde dehydrogenase: C7N77_06735.
  Thiamin monophosphate <=> Thiamine. Thiamin monophosphate + H2O <=> Thiamine + Orthophosphate (R02135, EC 3.1.3.1, 3.1.3.100). Catalysed by alkaline phosphatase: C7N77_11475, C7N77_11480; ribosome biogenesis GTPase / thiamine phosphate phosphatase: C7N77_20505.
  Starch <=> Maltodextrin. Starch + n H2O <=> (n+1) Maltodextrin (R11261, EC 3.2.1.68). Catalysed by isoamylase: glgX (C7N77_00465).
  L-Threonine <=> 2-Oxobutanoate. L-Threonine <=> 2-Oxobutanoate + Ammonia (R00996, EC 4.3.1.19). Catalysed by threonine dehydratase: ilvA (C7N77_04945).
  (Gal)1 (GlcNAc)2 (S)1 <=> (Gal)1 (GlcNAc)1 (S)1. G13074 + H2O <=> G01391 + N-Acetyl-D-glucosamine (R07809, EC 3.2.1.52). Catalysed by hexosaminidase: C7N77_18215, C7N77_18895.
  (Gal)1 (GlcNAc)2 (S)2 <=> (Gal)1 (GlcNAc)1 (S)1. G13073 + H2O <=> G01391 + N-Acetyl-D-glucosamine 6-sulfate (R07810, EC 3.2.1.52). Catalysed by hexosaminidase: C7N77_18215, C7N77_18895.
  Ammonia <=> L-Glutamine. ATP + L-Glutamate + Ammonia <=> ADP + Orthophosphate + L-Glutamine (R00253, EC 6.3.1.2). Catalysed by glutamine synthetase: glnA (C7N77_03185), C7N77_05050.
  (2R)-3-Sulfolactate <=> 3-Sulfopyruvate. (2R)-3-Sulfolactate + NAD+ <=> 3-Sulfopyruvate + NADH + H+ (R07136, EC 1.1.1.37). Catalysed by malate dehydrogenase: C7N77_01225.
  3-Oxopropanoate <=> Acetyl-CoA. 3-Oxopropanoate + CoA + NAD+ <=> Acetyl-CoA + CO2 + NADH + H+ (R00705, EC 1.2.1.18, 1.2.1.27). Catalysed by malonate-semialdehyde dehydrogenase (acetylating) / methylmalonate-semialdehyde dehydrogenase: mmsA (C7N77_03330), mmsA (C7N77_15165).
  3-Oxopropanoate <=> Acetyl-CoA. 3-Oxopropanoate + CoA + NADP+ <=> Acetyl-CoA + CO2 + NADPH + H+ (R00706, EC 1.2.1.18). Catalysed by malonate-semialdehyde dehydrogenase (acetylating) / methylmalonate-semialdehyde dehydrogenase: mmsA.
  O-Phospho-L-homoserine <=> L-Threonine. O-Phospho-L-homoserine + H2O <=> L-Threonine + Orthophosphate (R01466, EC 4.2.3.1). Catalysed by threonine synthase: C7N77_07270.
  Reduced FMN <=> FMN. Reduced FMN + NAD+ <=> FMN + NADH + H+ (R05705, EC 1.5.1.41). Catalysed by NAD(P)H-flavin reductase: C7N77_04455.
  L-Ribulose 5-phosphate <=> D-Xylulose 5-phosphate (R05850, EC 5.1.3.4). Catalysed by L-ribulose-5-phosphate 4-epimerase: araD (C7N77_15900).
  (GalNAc)2 (GlcA)1 (S)1 <=> DWA-2. G13043 + H2O <=> DWA-2 + N-Acetylgalactosamine (R07824, EC 3.2.1.35). Catalysed by hyaluronoglucosaminidase: C7N77_18495.
  1-Dephospho-KDO2-lipid A <=> 1-PEtN-KDO2-lipid A. Phosphatidylethanolamine + 1-Dephospho-KDO2-lipid A <=> Diacylglycerol + 1-PEtN-KDO2-lipid A (R12202, EC 2.7.8.43). Catalysed by lipid A ethanolaminephosphotransferase: C7N77_18240.
  4'-Dephosphorylated 1-PEtN-KDO-lipid A <=> H. pylori KDO-lipid A. 4'-Dephosphorylated 1-PEtN-KDO-lipid A + H2O <=> H. pylori KDO-lipid A + (R)-3-(Tetradecanoyloxy)hexadecanoic acid (R12204, EC 3.1.1.-). Catalysed by lipid A 3-O-deacylase: C7N77_14605.
  (Z)-3-Ureidoacrylate peracid <=> (Z)-3-Peroxyaminoacrylate. (Z)-3-Ureidoacrylate peracid + H2O <=> (Z)-3-Peroxyaminoacrylate + Carbamate (R09947, EC 3.5.1.110). Catalysed by ureidoacrylate peracid hydrolase: C7N77_19560.
  L-Serine <=> Pyruvate. L-Serine <=> Pyruvate + Ammonia (R00220, EC 4.3.1.17, 4.3.1.19). Catalysed by L-serine dehydratase: C7N77_14745, C7N77_14755; threonine dehydratase: ilvA.
  8-Amino-7-(carboxyamino)nonanoate <=> Dethiobiotin. 8-Amino-7-(carboxyamino)nonanoate + ATP <=> Dethiobiotin + ADP + Orthophosphate (R12934, EC 6.3.3.3). Catalysed by dethiobiotin synthetase: bioD.
  Decaprenol phosphate + UDP-N-acetyl-D-glucosamine <=> GlcNAc-pyrophosphoryldecaprenol. UDP-N-acetyl-D-glucosamine + Decaprenol phosphate <=> UMP + GlcNAc-pyrophosphoryldecaprenol (R12075, EC 2.7.8.35). Catalysed by UDP-GlcNAc:undecaprenyl-phosphate/decaprenyl-phosphate GlcNAc-1-phosphate transferase: C7N77_11065.
  1D-myo-Inositol 3-phosphate <=> myo-Inositol. 1D-myo-Inositol 3-phosphate + H2O <=> myo-Inositol + Orthophosphate (R01187, EC 3.1.3.25). Catalysed by myo-inositol-1(or 4)-monophosphatase: C7N77_12450, C7N77_17330.
  gamma-L-Glutamylputrescine <=> gamma-Glutamyl-gamma-aminobutyraldehyde. gamma-L-Glutamylputrescine + H2O + Oxygen <=> gamma-Glutamyl-gamma-aminobutyraldehyde + Ammonia + Hydrogen peroxide (R07415, EC 1.4.3.-). Catalysed by gamma-glutamylputrescine oxidase: C7N77_07350, C7N77_10045.
  6-Phospho-D-gluconate <=> 2-Dehydro-3-deoxy-6-phospho-D-gluconate. 6-Phospho-D-gluconate <=> 2-Dehydro-3-deoxy-6-phospho-D-gluconate + H2O (R02036, EC 4.2.1.12). Catalysed by phosphogluconate dehydratase: C7N77_03125.
  (S)-Malate <=> Pyruvate + CO2. (S)-Malate + NADP+ <=> Pyruvate + CO2 + NADPH + H+ (R00216, EC 1.1.1.40). Catalysed by malate dehydrogenase (oxaloacetate-decarboxylating)(NADP+): C7N77_04970.
  sn-Glycerol 3-phosphate <=> 1-Acyl-sn-glycerol 3-phosphate. sn-Glycerol 3-phosphate + Acyl-CoA <=> 1-Acyl-sn-glycerol 3-phosphate + CoA (R00851, EC 2.3.1.15). Catalysed by glycerol-3-phosphate O-acyltransferase: C7N77_03650.
  1-Acyl-sn-glycerol 3-phosphate <=> Phosphatidate. Phosphatidate + CoA <=> 1-Acyl-sn-glycerol 3-phosphate + Acyl-CoA (R02241, EC 2.3.1.51). Catalysed by 1-acyl-sn-glycerol-3-phosphate acyltransferase: C7N77_01770.
  (S)-1-Pyrroline-5-carboxylate <=> L-Proline. L-Proline + NAD+ <=> (S)-1-Pyrroline-5-carboxylate + NADH + H+ (R01248, EC 1.5.1.2). Catalysed by pyrroline-5-carboxylate reductase: C7N77_01365.
  3-(Methylthio)propanoate <=> 3-(Methylthio)propanoyl-CoA. ATP + 3-(Methylthio)propanoate + CoA <=> AMP + Diphosphate + 3-(Methylthio)propanoyl-CoA (R10820, EC 6.2.1.44). Catalysed by 3-(methylthio)propionyl---CoA ligase: C7N77_14580.
  Prephenate <=> 3-(4-Hydroxyphenyl)pyruvate. Prephenate + NAD+ <=> 3-(4-Hydroxyphenyl)pyruvate + CO2 + NADH + H+ (R01728, EC 1.3.1.12). Catalysed by chorismate mutase / prephenate dehydrogenase: tyrA.
  Prephenate <=> L-Arogenate. Oxaloacetate + L-Arogenate <=> L-Aspartate + Prephenate (R01731, EC 2.6.1.57). Catalysed by aromatic-amino-acid transaminase: C7N77_00770.
  L-Ornithine <=> D-Ornithine (R00672, EC 5.1.1.10). Catalysed by amino-acid racemase: C7N77_00365; amino-acid racemase: alr.
  Dihydrolipoylprotein <=> Enzyme N6-(dihydrolipoyl)lysine. Dihydrolipoylprotein + Lipoyl-carrier protein E2 <=> Glycine cleavage system H + Enzyme N6-(dihydrolipoyl)lysine (R12432, EC 2.3.1.204). Catalysed by lipoyl-[GcvH]:protein N-lipoyltransferase: C7N77_09695.
  L-Arogenate <=> L-Phenylalanine. L-Arogenate <=> L-Phenylalanine + H2O + CO2 (R00691, EC 4.2.1.51). Catalysed by chorismate mutase / prephenate dehydratase: pheA.
  N,N'-Diacetyllegionaminate <=> CMP-N,N'-diacetyllegionaminate. CTP + N,N'-Diacetyllegionaminate <=> CMP-N,N'-diacetyllegionaminate + Diphosphate (R10182, EC 2.7.7.82). Catalysed by CMP-N,N'-diacetyllegionaminic acid synthase: C7N77_17325.
  N-Acetyl-D-glucosamine <=> N-Acetyl-D-glucosamine 6-phosphate. ATP + N-Acetyl-D-glucosamine <=> ADP + N-Acetyl-D-glucosamine 6-phosphate (R01201, EC 2.7.1.59). Catalysed by N-acetylglucosamine kinase: C7N77_09615.
  L-Ornithine <=> Putrescine. L-Ornithine <=> Putrescine + CO2 (R00670, EC 4.1.1.17). Catalysed by ornithine decarboxylase: C7N77_09685.
  gamma-L-Glutamyl-L-cysteine <=> Glutathione. ATP + gamma-L-Glutamyl-L-cysteine + Glycine <=> ADP + Orthophosphate + Glutathione (R00497, EC 6.3.2.3). Catalysed by glutathione synthase: C7N77_19040.
  Thiosulfate <=> Tetrathionate. 2 Thiosulfate + 2 Ferricytochrome c <=> Tetrathionate + 2 Ferrocytochrome c (R00029, EC 1.8.2.2). Catalysed by thiosulfate dehydrogenase: C7N77_05420.
  Hexadecanoic acid <=> Palmitoyl-CoA. ATP + Hexadecanoic acid + CoA <=> AMP + Palmitoyl-CoA + Diphosphate (R01280, EC 6.2.1.3). Catalysed by long-chain-fatty-acid---CoA ligase: C7N77_00355, C7N77_14470, C7N77_15965.
  Ubiquinone + NADH + H+ => Ubiquinol + NAD+. Ubiquinone + NADH + H+ + 4 H+ <=> Ubiquinol + NAD+ + 4 H+ (R11945, EC 7.1.1.2). Catalysed by NADH-quinone oxidoreductase subunit A: C7N77_12830; NADH-quinone oxidoreductase subunit B: C7N77_12825; NADH-quinone oxidoreductase subunit E: C7N77_12815; NADH-quinone oxidoreductase subunit F: C7N77_12810; NADH-quinone oxidoreductase subunit G: C7N77_12805; NADH-quinone oxidoreductase subunit H: C7N77_12800; NADH-quinone oxidoreductase subunit I: C7N77_12795; NADH-quinone oxidoreductase subunit J: C7N77_12790; NADH-quinone oxidoreductase subunit K: C7N77_12785; NADH-quinone oxidoreductase subunit L: C7N77_12780; NADH-quinone oxidoreductase subunit M: C7N77_12775; NADH-quinone oxidoreductase subunit N: C7N77_12770; NADH-quinone oxidoreductase subunit C/D: C7N77_12820.
  D-Ribose 5-phosphate <=> 5-Phospho-alpha-D-ribose 1-diphosphate. ATP + D-Ribose 5-phosphate <=> AMP + 5-Phospho-alpha-D-ribose 1-diphosphate (R01049, EC 2.7.6.1). Catalysed by ribose-phosphate pyrophosphokinase: C7N77_19150.
  2-Oxoadipate <=> Glutaryl-CoA. 2-Oxoadipate + CoA + NAD+ <=> Glutaryl-CoA + CO2 + NADH + H+ (R01933, EC 1.2.1.-). Catalysed by dihydrolipoyl dehydrogenase: lpdA; 2-oxoglutarate dehydrogenase E2 component (dihydrolipoamide succinyltransferase): C7N77_15715.
  Malonyl-[acyl-carrier protein] + Hexadecanoyl-[acp] <=> 3-Oxostearoyl-[acp]. Hexadecanoyl-[acp] + Malonyl-[acyl-carrier protein] <=> 3-Oxostearoyl-[acp] + Acyl-carrier protein + CO2 (R07762, EC 2.3.1.179, 2.3.1.41). Catalysed by 3-oxoacyl-[acyl-carrier-protein] synthase I: C7N77_15760; 3-oxoacyl-[acyl-carrier-protein] synthase II: fabF.
  3-Oxostearoyl-[acp] <=> (3R)-3-Hydroxyoctadecanoyl-[acyl-carrier protein]. 3-Oxostearoyl-[acp] + NADPH + H+ <=> (3R)-3-Hydroxyoctadecanoyl-[acyl-carrier protein] + NADP+ (R07763, EC 1.1.1.100). Catalysed by 3-oxoacyl-[acyl-carrier protein] reductase: C7N77_06475, fabG, C7N77_15140.
  (3R)-3-Hydroxyoctadecanoyl-[acyl-carrier protein] <=> (2E)-Octadecenoyl-[acp]. (3R)-3-Hydroxyoctadecanoyl-[acyl-carrier protein] <=> (2E)-Octadecenoyl-[acp] + H2O (R07764, EC 2.3.1.-, 4.2.1.-). Catalysed by 3-hydroxyacyl-[acyl-carrier-protein] dehydratase: fabZ.
  Retinol <=> Retinal. Retinol + NAD+ <=> Retinal + NADH + H+ (R02124, EC 1.1.1.1). Catalysed by S-(hydroxymethyl)glutathione dehydrogenase / alcohol dehydrogenase: C7N77_03490.
